# 2-Oxocarboxylic acid metabolism - Desulfosporosinus acidiphilus
KEGG pathway dai01210
Organism: Desulfosporosinus acidiphilus (Prokaryotes > Bacteria > Clostridia > Desulfosporosinus)
Derived from the reference map by orthology, which does not show that the pathway is active here.
Class: Pathway map

[Valine/isoleucine biosynthesis, pyruvate => valine / 2-oxobutanoate => isoleucine (module M00019, complete in this genome)]
1) Pyruvate => (S)-2-Acetolactate. (S)-2-Acetolactate + CO2 <=> 2 Pyruvate (R00226, EC 2.2.1.6). Catalysed by acetolactate synthase I/II/III large subunit: Desaci_1125, Desaci_3254; acetolactate synthase I/III small subunit: Desaci_1126, Desaci_3253.
2) (S)-2-Acetolactate <=> 3-Hydroxy-3-methyl-2-oxobutanoic acid (R05071, EC 1.1.1.86). Catalysed by ketol-acid reductoisomerase: Desaci_3252.
3) 3-Hydroxy-3-methyl-2-oxobutanoic acid => (R)-2,3-Dihydroxy-3-methylbutanoate. (R)-2,3-Dihydroxy-3-methylbutanoate + NADP+ <=> 3-Hydroxy-3-methyl-2-oxobutanoic acid + NADPH + H+ (R04440, EC 1.1.1.86). Catalysed by ketol-acid reductoisomerase: Desaci_3252.
* Alternative to steps 2-3: (S)-2-Acetolactate => (R)-2,3-Dihydroxy-3-methylbutanoate. (R)-2,3-Dihydroxy-3-methylbutanoate + NADP+ <=> (S)-2-Acetolactate + NADPH + H+ (R04439, EC 1.1.1.86). Catalysed by ketol-acid reductoisomerase: Desaci_3252.
4) (R)-2,3-Dihydroxy-3-methylbutanoate => 3-Methyl-2-oxobutanoic acid. (R)-2,3-Dihydroxy-3-methylbutanoate <=> 3-Methyl-2-oxobutanoic acid + H2O (R04441, EC 4.2.1.9). Catalysed by dihydroxy-acid dehydratase: Desaci_0757.
5) 3-Methyl-2-oxobutanoic acid <=> L-Valine. L-Valine + 2-Oxoglutarate <=> 3-Methyl-2-oxobutanoic acid + L-Glutamate (R01214, EC 2.6.1.42). Catalysed by branched-chain amino acid aminotransferase: Desaci_3255.
6) New starting compound: 2-Oxobutanoate => (S)-2-Aceto-2-hydroxybutanoate. Pyruvate + 2-Oxobutanoate <=> (S)-2-Aceto-2-hydroxybutanoate + CO2 (R08648, EC 2.2.1.6). Catalysed by acetolactate synthase I/II/III large subunit: Desaci_1125, Desaci_3254; acetolactate synthase I/III small subunit: Desaci_1126, Desaci_3253.
7) (S)-2-Aceto-2-hydroxybutanoate <=> (R)-3-Hydroxy-3-methyl-2-oxopentanoate (R05069, EC 1.1.1.86). Catalysed by ketol-acid reductoisomerase: Desaci_3252.
8) (R)-3-Hydroxy-3-methyl-2-oxopentanoate => (R)-2,3-Dihydroxy-3-methylpentanoate. (R)-2,3-Dihydroxy-3-methylpentanoate + NADP+ <=> (R)-3-Hydroxy-3-methyl-2-oxopentanoate + NADPH + H+ (R05068, EC 1.1.1.86). Catalysed by ketol-acid reductoisomerase: Desaci_3252.
9) (R)-2,3-Dihydroxy-3-methylpentanoate => (S)-3-Methyl-2-oxopentanoic acid. (R)-2,3-Dihydroxy-3-methylpentanoate <=> (S)-3-Methyl-2-oxopentanoic acid + H2O (R05070, EC 4.2.1.9). Catalysed by dihydroxy-acid dehydratase: Desaci_0757.
10) (S)-3-Methyl-2-oxopentanoic acid <=> L-Isoleucine. L-Isoleucine + 2-Oxoglutarate <=> (S)-3-Methyl-2-oxopentanoic acid + L-Glutamate (R02199, EC 2.6.1.42). Catalysed by branched-chain amino acid aminotransferase: Desaci_3255.

[Ornithine biosynthesis, glutamate => ornithine (module M00028, complete in this genome)]
1) L-Glutamate => N-Acetyl-L-glutamate. Acetyl-CoA + L-Glutamate <=> CoA + N-Acetyl-L-glutamate (R00259, EC 2.3.1.1). Catalysed by amino-acid N-acetyltransferase: Desaci_3192; glutamate N-acetyltransferase / amino-acid N-acetyltransferase: Desaci_0529.
2) N-Acetyl-L-glutamate => N-Acetyl-L-glutamate 5-phosphate. ATP + N-Acetyl-L-glutamate <=> ADP + N-Acetyl-L-glutamate 5-phosphate (R02649, EC 2.7.2.8). Catalysed by acetylglutamate kinase: Desaci_0530.
3) N-Acetyl-L-glutamate 5-phosphate => N-Acetyl-L-glutamate 5-semialdehyde. N-Acetyl-L-glutamate 5-semialdehyde + Orthophosphate + NADP+ <=> N-Acetyl-L-glutamate 5-phosphate + NADPH + H+ (R03443, EC 1.2.1.38). Catalysed by N-acetyl-gamma-glutamyl-phosphate reductase: Desaci_0528.
4) N-Acetyl-L-glutamate 5-semialdehyde => N-Acetylornithine. N-Acetylornithine + 2-Oxoglutarate <=> N-Acetyl-L-glutamate 5-semialdehyde + L-Glutamate (R02283, EC 2.6.1.11). Catalysed by acetylornithine/N-succinyldiaminopimelate aminotransferase: Desaci_0531.
5) N-Acetylornithine => L-Ornithine. N-Acetylornithine + L-Glutamate <=> L-Ornithine + N-Acetyl-L-glutamate (R02282, EC 2.3.1.35). Catalysed by glutamate N-acetyltransferase / amino-acid N-acetyltransferase: Desaci_0529.

[Leucine biosynthesis, 2-oxoisovalerate => 2-oxoisocaproate (module M00432, complete in this genome)]
1) 3-Methyl-2-oxobutanoic acid + Acetyl-CoA => alpha-Isopropylmalate. alpha-Isopropylmalate + CoA <=> Acetyl-CoA + 3-Methyl-2-oxobutanoic acid + H2O (R01213, EC 2.3.3.13). Catalysed by 2-isopropylmalate synthase: Desaci_1090, Desaci_4319.
2) alpha-Isopropylmalate => (2R,3S)-3-Isopropylmalate. alpha-Isopropylmalate <=> 2-Isopropylmaleate + H2O (R03968, EC 4.2.1.33). Catalysed by 3-isopropylmalate/(R)-2-methylmalate dehydratase large subunit: Desaci_3251; 3-isopropylmalate/(R)-2-methylmalate dehydratase small subunit: Desaci_3250. Then: (2R,3S)-3-Isopropylmalate <=> 2-Isopropylmaleate + H2O (R04001, EC 4.2.1.33). Catalysed by 3-isopropylmalate/(R)-2-methylmalate dehydratase large subunit: Desaci_3251; 3-isopropylmalate/(R)-2-methylmalate dehydratase small subunit: Desaci_3250.
3) (2R,3S)-3-Isopropylmalate => 4-Methyl-2-oxopentanoate. (2R,3S)-3-Isopropylmalate + NAD+ <=> (2S)-2-Isopropyl-3-oxosuccinate + NADH + H+ (R04426, EC 1.1.1.85). Catalysed by 3-isopropylmalate dehydrogenase: Desaci_3249. Then: 4-Methyl-2-oxopentanoate + CO2 <=> (2S)-2-Isopropyl-3-oxosuccinate (R01652). Non-enzymatic.

[Pyruvate oxidation, pyruvate => acetyl-CoA (module M00307, complete in this genome)]
1) Pyruvate + Thiamin diphosphate => 2-(alpha-Hydroxyethyl)thiamine diphosphate. Pyruvate + Thiamin diphosphate <=> 2-(alpha-Hydroxyethyl)thiamine diphosphate + CO2 (R00014, EC 2.2.1.6). Catalysed by acetolactate synthase I/II/III large subunit: Desaci_1125, Desaci_3254; acetolactate synthase I/III small subunit: Desaci_1126, Desaci_3253.
2) 2-(alpha-Hydroxyethyl)thiamine diphosphate + Enzyme N6-(lipoyl)lysine => [Dihydrolipoyllysine-residue acetyltransferase] S-acetyldihydrolipoyllysine + Thiamin diphosphate. Reaction R03270. No gene is listed for this step.
3) [Dihydrolipoyllysine-residue acetyltransferase] S-acetyldihydrolipoyllysine => Acetyl-CoA + Enzyme N6-(dihydrolipoyl)lysine. Reaction R02569. No gene is listed for this step.
* Alternative to steps 1-3: Pyruvate => Acetyl-CoA. Pyruvate + CoA + NAD+ <=> Acetyl-CoA + CO2 + NADH + H+ (R00209, EC 1.2.1.104). Catalysed by dihydrolipoyl dehydrogenase: Desaci_3767. Alternatively: 2 Reduced ferredoxin + Acetyl-CoA + CO2 + 2 H+ <=> 2 Oxidized ferredoxin + Pyruvate + CoA (R01196, EC 1.2.7.1, 1.2.7.11). Catalysed by 2-oxoglutarate/2-oxoacid ferredoxin oxidoreductase subunit alpha: Desaci_0644, Desaci_2297, Desaci_3320; 2-oxoglutarate/2-oxoacid ferredoxin oxidoreductase subunit beta: Desaci_0645, Desaci_2298, Desaci_3319; pyruvate-ferredoxin/flavodoxin oxidoreductase: Desaci_0024, Desaci_0432. Alternatively: Pyruvate + CoA + Oxidized flavodoxin <=> Acetyl-CoA + CO2 + Reduced flavodoxin (R10866, EC 1.2.8.1). Catalysed by pyruvate-ferredoxin/flavodoxin oxidoreductase: Desaci_0024, Desaci_0432.
4) Enzyme N6-(dihydrolipoyl)lysine => Enzyme N6-(lipoyl)lysine. Enzyme N6-(dihydrolipoyl)lysine + NAD+ <=> Enzyme N6-(lipoyl)lysine + NADH + H+ (R07618, EC 1.8.1.4). Catalysed by dihydrolipoyl dehydrogenase: Desaci_3767.

[Citrate cycle, first carbon oxidation, oxaloacetate => 2-oxoglutarate (module M00010, complete in this genome)]
1) Oxaloacetate + Acetyl-CoA => Citrate. Citrate + CoA <=> Acetyl-CoA + H2O + Oxaloacetate (R00351, EC 2.3.3.5). Catalysed by 2-methylcitrate synthase: Desaci_0247.
2) Citrate => Isocitrate. Reaction R01325 then R01900 or R01324. No gene is listed for this step.
3) Isocitrate => 2-Oxoglutarate. Isocitrate + NAD+ <=> 2-Oxoglutarate + CO2 + NADH + H+ (R00709, EC 1.1.1.41). Catalysed by isocitrate dehydrogenase (NAD+): Desaci_1216.

[Isoleucine biosynthesis, pyruvate => 2-oxobutanoate (module M00535, partly present)]
1) Pyruvate => (R)-2-Methylmalate. Reaction R07399. No gene is listed for this step.
2) (R)-2-Methylmalate => 2-Methylmaleate. (R)-2-Methylmalate <=> 2-Methylmaleate + H2O (R03896, EC 4.2.1.35). Catalysed by 3-isopropylmalate/(R)-2-methylmalate dehydratase large subunit: Desaci_3251; 3-isopropylmalate/(R)-2-methylmalate dehydratase small subunit: Desaci_3250.
3) 2-Methylmaleate => D-erythro-3-Methylmalate. 2-Methylmaleate + H2O <=> D-erythro-3-Methylmalate (R03898, EC 4.2.1.35). Catalysed by 3-isopropylmalate/(R)-2-methylmalate dehydratase large subunit: Desaci_3251; 3-isopropylmalate/(R)-2-methylmalate dehydratase small subunit: Desaci_3250.
4) D-erythro-3-Methylmalate => 2-Oxobutanoate. 2-Oxobutanoate + CO2 + NADH + H+ <=> D-erythro-3-Methylmalate + NAD+ (R00994, EC 1.1.1.85). Catalysed by 3-isopropylmalate dehydrogenase: Desaci_3249.

[Further reactions]
* L-Aspartate => 4-Phospho-L-aspartate. ATP + L-Aspartate <=> ADP + 4-Phospho-L-aspartate (R00480, EC 2.7.2.4). Catalysed by aspartate kinase: Desaci_1157, Desaci_3527.
* 4-Phospho-L-aspartate => L-Aspartate 4-semialdehyde. L-Aspartate 4-semialdehyde + Orthophosphate + NADP+ <=> 4-Phospho-L-aspartate + NADPH + H+ (R02291, EC 1.2.1.11). Catalysed by aspartate-semialdehyde dehydrogenase: Desaci_3528.
* Links 2-Oxoglutarate + L-Phenylalanine and L-Glutamate + Phenylpyruvate. L-Phenylalanine + 2-Oxoglutarate <=> Phenylpyruvate + L-Glutamate (R00694, EC 2.6.1.1). Catalysed by aspartate aminotransferase: Desaci_2207.
* Links 2-Oxoglutarate + L-Tyrosine and L-Glutamate + 3-(4-Hydroxyphenyl)pyruvate. L-Tyrosine + 2-Oxoglutarate <=> 3-(4-Hydroxyphenyl)pyruvate + L-Glutamate (R00734, EC 2.6.1.1). Catalysed by aspartate aminotransferase: Desaci_2207.
* 2-Oxoglutarate => Succinyl-CoA. 2 Reduced ferredoxin + Succinyl-CoA + CO2 + 2 H+ <=> 2 Oxidized ferredoxin + 2-Oxoglutarate + CoA (R01197, EC 1.2.7.11, 1.2.7.3). Catalysed by 2-oxoglutarate/2-oxoacid ferredoxin oxidoreductase subunit alpha: Desaci_0644, Desaci_2297, Desaci_3320; 2-oxoglutarate/2-oxoacid ferredoxin oxidoreductase subunit beta: Desaci_0645, Desaci_2298, Desaci_3319; 2-oxoglutarate ferredoxin oxidoreductase subunit delta: Desaci_2296, Desaci_3321; 2-oxoglutarate ferredoxin oxidoreductase subunit gamma: Desaci_2299, Desaci_3318.
* 2-Oxoglutarate => Succinyl-CoA. 2-Oxoglutarate + CoA + NAD+ <=> Succinyl-CoA + CO2 + NADH + H+ (R08549, EC 1.2.1.105). Catalysed by dihydrolipoyl dehydrogenase: Desaci_3767.
* 2-Oxoadipate => Glutaryl-CoA. 2-Oxoadipate + CoA + NAD+ <=> Glutaryl-CoA + CO2 + NADH + H+ (R01933, EC 1.2.1.-). Catalysed by dihydrolipoyl dehydrogenase: Desaci_3767.
* 2-Oxoadipate <=> L-2-Aminoadipate. L-2-Aminoadipate + 2-Oxoglutarate <=> 2-Oxoadipate + L-Glutamate (R01939, EC 2.6.1.39). Catalysed by 2-aminoadipate transaminase: Desaci_2194, Desaci_2416.
* 3-Methyl-2-oxobutanoic acid => 2-Methylpropanoyl-CoA. 3-Methyl-2-oxobutanoic acid + CoA + NAD+ <=> 2-Methylpropanoyl-CoA + CO2 + NADH + H+ (R01210, EC 1.2.1.25). Catalysed by dihydrolipoyl dehydrogenase: Desaci_3767.
* 2-Oxobutanoate <=> (S)-2-Aminobutanoate. (S)-2-Aminobutanoate + 2-Oxoglutarate <=> 2-Oxobutanoate + L-Glutamate (R10991, EC 2.6.1.42). Catalysed by branched-chain amino acid aminotransferase: Desaci_3255.
* (S)-3-Methyl-2-oxopentanoic acid => (S)-2-Methylbutanoyl-CoA. (S)-3-Methyl-2-oxopentanoic acid + CoA + NAD+ <=> (S)-2-Methylbutanoyl-CoA + CO2 + NADH + H+ (R03171, EC 1.2.1.25). Catalysed by dihydrolipoyl dehydrogenase: Desaci_3767.
* Oxaloacetate <=> L-Aspartate. L-Aspartate + 2-Oxoglutarate <=> Oxaloacetate + L-Glutamate (R00355, EC 2.6.1.1). Catalysed by aspartate aminotransferase: Desaci_2207.
* alpha-Isopropylmalate => (2R,3S)-3-Isopropylmalate. (2R,3S)-3-Isopropylmalate <=> alpha-Isopropylmalate (R10170, EC 4.2.1.33). Catalysed by 3-isopropylmalate/(R)-2-methylmalate dehydratase large subunit: Desaci_3251; 3-isopropylmalate/(R)-2-methylmalate dehydratase small subunit: Desaci_3250.
* (2R,3S)-3-Isopropylmalate => 4-Methyl-2-oxopentanoate. (2R,3S)-3-Isopropylmalate + NAD+ <=> 4-Methyl-2-oxopentanoate + CO2 + NADH + H+ (R10052, EC 1.1.1.85). Catalysed by 3-isopropylmalate dehydrogenase: Desaci_3249.
* 4-Methyl-2-oxopentanoate <=> L-Leucine. L-Leucine + 2-Oxoglutarate <=> 4-Methyl-2-oxopentanoate + L-Glutamate (R01090, EC 2.6.1.42). Catalysed by branched-chain amino acid aminotransferase: Desaci_3255.
* 4-Methyl-2-oxopentanoate => 3-Methylbutanoyl-CoA. 4-Methyl-2-oxopentanoate + CoA + NAD+ <=> 3-Methylbutanoyl-CoA + CO2 + NADH + H+ (R01651, EC 1.2.1.25). Catalysed by dihydrolipoyl dehydrogenase: Desaci_3767.
* L-Alanine <=> Pyruvate. L-Alanine + Glyoxylate <=> Pyruvate + Glycine (R00369, EC 2.6.1.-). Catalysed by 2-aminoadipate transaminase: Desaci_2194, Desaci_2416.
* 2-(2'-Methylthio)ethylmalic acid <=> 3-(2'-Methylthio)ethylmalic acid (R08620, EC 4.2.1.170). Catalysed by 3-isopropylmalate/(R)-2-methylmalate dehydratase large subunit: Desaci_3251.
* Links 2-Oxo-5-methylthiopentanoic acid and Homomethionine. 2-Oxo-5-methylthiopentanoic acid + L-Amino acid <=> Homomethionine + 2-Oxo acid (R08622, EC 2.6.1.-). Catalysed by branched-chain amino acid aminotransferase: Desaci_3255.
* 2-(3'-Methylthio)propylmalic acid <=> 3-(3'-Methylthio)propylmalic acid (R08624, EC 4.2.1.170). Catalysed by 3-isopropylmalate/(R)-2-methylmalate dehydratase large subunit: Desaci_3251.
* Links 2-Oxo-6-methylthiohexanoic acid and Dihomomethionine. 2-Oxo-6-methylthiohexanoic acid + L-Amino acid <=> Dihomomethionine + 2-Oxo acid (R08626, EC 2.6.1.-). Catalysed by branched-chain amino acid aminotransferase: Desaci_3255.
* 2-(4'-Methylthio)butylmalic acid <=> 3-(4'-Methylthio)butylmalic acid (R08628, EC 4.2.1.170). Catalysed by 3-isopropylmalate/(R)-2-methylmalate dehydratase large subunit: Desaci_3251.
* 2-(5'-Methylthio)pentylmalic acid <=> 3-(5'-Methylthio)pentylmalic acid (R08634, EC 4.2.1.170). Catalysed by 3-isopropylmalate/(R)-2-methylmalate dehydratase large subunit: Desaci_3251.
* 2-(6'-Methylthio)hexylmalic acid <=> 3-(6'-Methylthio)hexylmalic acid (R08641, EC 4.2.1.170). Catalysed by 3-isopropylmalate/(R)-2-methylmalate dehydratase large subunit: Desaci_3251.
* 2-(7'-Methylthio)heptylmalic acid <=> 3-(7'-Methylthio)heptylmalic acid (R08645, EC 4.2.1.170). Catalysed by 3-isopropylmalate/(R)-2-methylmalate dehydratase large subunit: Desaci_3251.

[Modules complete in this genome]
* Valine/isoleucine biosynthesis, pyruvate => valine / 2-oxobutanoate => isoleucine (M00019)
* Ornithine biosynthesis, glutamate => ornithine (M00028)
* Citrate cycle, first carbon oxidation, oxaloacetate => 2-oxoglutarate (M00010)
* Leucine biosynthesis, 2-oxoisovalerate => 2-oxoisocaproate (M00432)
* Pyruvate oxidation, pyruvate => acetyl-CoA (M00307)
